blankName (saracardoso/Metabolic_Models): Cysteine and methionine metabolism
Organism: Homo sapiens
40 reactions and 39 genes.

1. MAR03877, EC 3.3.1.1
   H2O + SAH -> adenosine + homocysteine  (cytosol)
   Genes: AHCY or AHCYL2 or AHCYL1
   Evidence: PMID 8093102
   KEGG R00192; MetaNetX MNXR95492 Closed in the default model.

2. MAR03879, EC 4.2.1.22
   homocysteine + serine -> H2O + L-cystathionine  (cytosol)
   Genes: CBS
   Evidence: PMID 681363
   Rhea 10113, 10112; KEGG R01290; MetaNetX MNXR97019

3. MAR03881, EC 4.4.1.1
   H2O + L-cystathionine -> 2-oxobutyrate + cysteine + H+ + NH3  (cytosol)
   Genes: CTH
   Evidence: PMID 10212249, 629532
   Rhea 14006, 14005; KEGG R01001; MetaNetX MNXR97012 Closed in the default model.

4. MAR03912, EC 2.6.1.1, 2.6.1.3
   AKG + cysteine <-> glutamate + mercaptopyruvate  (cytosol)
   Genes: GOT1 or GOT2
   Evidence: PMID 7426616, 7719646
   KEGG R00895; MetaNetX MNXR96990

5. MAR05391, EC 2.6.1.5
   4-methylthio-2-oxobutanoic acid + glutamate -> AKG + methionine  (cytosol)
   Genes: TAT
   KEGG R07396; MetaNetX MNXR95923 Closed in the default model.

6. MAR03875, EC 2.5.1.6
   ATP + H2O + methionine -> Pi + PPi + SAM  (cytosol)
   Genes: MAT2B or MAT1A or MAT2A
   Evidence: PMID 7213623
   KEGG R00177; MetaNetX MNXR101407

7. MAR05390, EC 1.4.3.2
   H2O + methionine + O2 -> 4-methylthio-2-oxobutanoic acid + H+ + H2O2 + NH3  (cytosol)
   Genes: IL4I1
   KEGG R00648; MetaNetX MNXR101478

8. Methionine Transaminase (MAR09953), EC 3.1.1.3
   methionine + pyruvate -> alanine + 4-Methyl-Thio-Oxo-Butyrate  (cytosol)
   Evidence: PMID 1770796, 3689352, 7848263, 619045 Closed in the default model.

9. Methionine Decarboxylase (MAR09954), EC 3.1.1.3
   H+ + 4-Methyl-Thio-Oxo-Butyrate -> CO2 + 3-Methyl-Thio-Propionate  (cytosol)
   Evidence: PMID 100496, 619045 Closed in the default model.

10. MAR08066, EC 2.6.1.1, 2.6.1.3
   3-sulfopyruvate + glutamate -> AKG + L-cysteate  (cytosol)
   Genes: GOT1 or GOT2
   KEGG R02433; MetaNetX MNXR95161 Closed in the default model.

11. MAR03928, EC 2.8.1.2
   H+ + mercaptopyruvate + sulfite -> H2S2O3 + pyruvate  (cytosol)
   Genes: MPST or TST
   Evidence: PMID 1953758, 851908
   KEGG R03105; MetaNetX MNXR105354, MNXR107950 Closed in the default model.

12. L-Cysteine L-Homocysteine-Lyase (Deaminating) (MAR02027), EC 4.4.1.1
   cysteine + H2O <-> H+ + H2S + NH4+ + pyruvate  (cytosol)
   Genes: CTH
   Evidence: PMID 10212249, 629532
   MetaNetX MNXR105313

13. MAR04323, EC 4.2.1.22
   H+ + H2S + serine -> cysteine + H2O  (cytosol)
   Genes: CBS
   Evidence: PMID 681363
   KEGG R00891; MetaNetX MNXR105314, MNXR96986 Closed in the default model.

14. MAR03996, EC 1.8.1.6
   cystine + H+ + NADH <-> 2 cysteine + NAD+  (cytosol)
   KEGG R00892; MetaNetX MNXR106737

15. MAR04302, EC 4.4.1.1, 4.4.1.8
   cysteine + H2O -> 2 H+ + H2S + NH3 + pyruvate  (cytosol)
   Genes: CTH
   Evidence: PMID 10212249, 629532
   KEGG R00782; MetaNetX MNXR105313, MNXR96994 Closed in the default model.

16. MAR08685
   3-mercaptolactate + cysteine + NAD+ -> 3-mercaptolactate-cysteine-disulfide + H+ + NADH  (cytosol)
   MetaNetX MNXR101418 Closed in the default model.

17. Formation of Sulfocysteine (MAR08993)
   cysteine + H+ + sulfite -> S-Sulfo-L-Cysteine  (cytosol)
   Evidence: PMID 2621485
   MetaNetX MNXR104355 Closed in the default model.

18. MAR06515, EC 2.8.1.2
   mercaptopyruvate + sulfite -> pyruvate + thiosulfate  (cytosol)
   Genes: MPST or TST
   KEGG R03105; MetaNetX MNXR107950

19. MAR06518, EC 2.8.1.2
   hydrogen-cyanide + mercaptopyruvate -> H+ + pyruvate + thiocyanate  (cytosol)
   Genes: MPST or TST
   KEGG R03106; MetaNetX MNXR101422

20. MAR03917, EC 2.1.1.13
   5-methyl-THF + homocysteine -> H+ + methionine + THF  (cytosol)
   Genes: MTR
   Evidence: PMID 7961628, 9013615
   KEGG R00946; MetaNetX MNXR101481

21. MAR03920, EC 3.1.1.2
   H2O + homocysteine-thiolactone <-> H+ + homocysteine  (cytosol)
   Genes: PON1 or PON3 or PON2
   Evidence: PMID 12234471, 11226414
   MetaNetX MNXR103581

22. Formation of Homocystine (MAR11299)
   2 GSH + L-Homocystine <-> GSSG + 2 homocysteine  (cytosol)
   Evidence: PMID 6808450, 24302617

23. MAR03919, EC 3.5.1.14
   H2O + N-acetylmethionine -> acetate + methionine  (cytosol)
   Genes: ABHD14A-ACY1 or ACY1
   Evidence: PMID 9518469
   MetaNetX MNXR103709 Closed in the default model.

24. MAR03995, EC 1.8.1.9
   cystine + H+ + NADPH -> 2 cysteine + NADP+  (cytosol)
   Genes: ATG9B or TXNRD2 or TXNRD3 or TXNRD1
   Evidence: PMID 18042542
   KEGG R00116; MetaNetX MNXR105303 Closed in the default model.

25. MAR05381
   PAPS + thioredoxin -> 2 H+ + oxidized thioredoxin + PAP + sulfite  (cytosol)
   Genes: SULT1A3
   KEGG R02021; MetaNetX MNXR102376 Closed in the default model.

26. MAR05385, EC 5.3.1.23
   methylthioribose-1p -> S-methyl-5-thio-D-ribulose-1-phosphate  (cytosol)
   Genes: MRI1
   Rhea 19990, 19989; KEGG R04420; MetaNetX MNXR101759

27. MAR05386, EC 4.2.1.109
   S-methyl-5-thio-D-ribulose-1-phosphate -> 2,3-diketo-5-methylthiopentyl-1-phosphate + H2O  (cytosol)
   Genes: APIP
   KEGG R07392; MetaNetX MNXR101445

28. Acireductone Synthase (MAR05387), EC 3.1.3.77
   2,3-diketo-5-methylthiopentyl-1-phosphate + H2O -> 1,2-dihydroxy-5-(methylthio)pent-1-en-3-one + Pi  (cytosol)
   Genes: ENOPH1
   Evidence: PMID 21749716
   KEGG R07395; MetaNetX MNXR126089

29. Acireductone Dixoygenase 1 (MAR05389), EC 1.13.11.54
   1,2-dihydroxy-5-(methylthio)pent-1-en-3-one + O2 -> 4-methylthio-2-oxobutanoic acid + formate + 2 H+  (cytosol)
   Genes: ADI1
   Evidence: PMID 21749716
   Rhea 24505, 24504; KEGG R07364; MetaNetX MNXR95227

30. MAR05418, EC 2.3.1.1
   CoA + H+ + N-acetylmethionine -> acetyl-CoA + methionine  (mitochondria)
   Genes: NAGS
   Evidence: PMID 12594532, 12459178
   MetaNetX MNXR103591 Closed in the default model.

31. MAR05419, EC 2.3.1.1
   CoA + H+ + N-acetyl-L-cysteine <-> acetyl-CoA + cysteine  (mitochondria)
   Genes: NAGS
   Evidence: PMID 8898873, 7126172
   MetaNetX MNXR103637

32. MAR06519, EC 1.1.1.27
   3-mercaptolactate + NAD+ -> H+ + mercaptopyruvate + NADH  (cytosol)
   Genes: LDHB or UEVLD or LDHC or LDHAL6A or LDHAL6B
   KEGG R03104; MetaNetX MNXR107949 Closed in the default model.

33. MAR06520, EC 2.8.1.1
   hydrogen-cyanide + thiosulfate -> H+ + sulfite + thiocyanate  (mitochondria)
   Genes: MPST or TST
   Evidence: PMID 1953758, 9070219
   KEGG R01931; MetaNetX MNXR96956 Closed in the default model.

34. MAR04189, EC 1.8.3.1
   H2O + O2 + sulfite -> H2O2 + sulfate  (mitochondria)
   Genes: SUOX
   Evidence: PMID 12763039, 16475804, 17459792
   Rhea 24601, 24600; KEGG R00533; MetaNetX MNXR104649 Closed in the default model.

35. MAR08062
   dehydroalanine + NADPH + PAPS -> L-cysteate + NADP+ + PAP  (cytosol)
   Genes: SULT1A3
   MetaNetX MNXR94779 Closed in the default model.

36. MAR08068, EC 1.1.1.37
   (S)-3-sulfolactate + NAD+ -> 3-sulfopyruvate + H+ + NADH  (cytosol)
   Genes: MDH1 or MDH1B
   Rhea 28197, 28194; KEGG R05693; MetaNetX MNXR104442 Closed in the default model.

37. MAR08069, EC 1.1.1.37
   (S)-3-sulfolactate + NAD+ <-> 3-sulfopyruvate + H+ + NADH  (mitochondria)
   Genes: MDH2
   Rhea 28197, 28194; KEGG R05693; MetaNetX MNXR104442

38. MAR08067, EC 2.6.1.1, 2.6.1.3
   3-sulfopyruvate + glutamate <-> AKG + L-cysteate  (mitochondria)
   Genes: GOT2
   KEGG R02433; MetaNetX MNXR95161

39. MAR08682
   cystine + 2 GSH -> 2 cysteine + GSSG  (cytosol)
   MetaNetX MNXR97000 Closed in the default model.

40. Hypotaurine Oxidase, Extracellular (MAR08974)
   O2 + 2 hypotaurine -> 2 taurine  (extracellular)
   MetaNetX MNXR100764 Closed in the default model.